Path2Models BMID000000142034: Pyrimidine metabolism
Organism: Pseudomonas putida (strain W619)
69 reactions and 69 genes.
The model assigns no subsystems; reactions are grouped by the KEGG pathway of their KEGG reaction, so a group may be only a fragment of its pathway. Arrows are two-way because the pipeline did not curate directions.

1. ATP:UMP phosphotransferase (MNXR56029_i), EC 2.7.4.14, 2.7.4.22, 2.7.4.25, 2.7.4.4
   UDP + ADP <=> ATP + UMP(2-)  (intracellular)
   Genes: PputW619_4080 or PputW619_1378 or MetaCyc_GHHJ_4142_MONOMER or MetaCyc_GHHJ_1399_MONOMER

2. UMP:diphosphate phospho-alpha-D-ribosyltransferase (MNXR56037_i), EC 2.4.2.9
   uracil + 5-phosphoribosyl diphosphate <=> diphosphate(3-) + UMP(2-)  (intracellular)
   Genes: PputW619_0467 or PputW619_4443 or MetaCyc_GHHJ_468_MONOMER or MetaCyc_GHHJ_4506_MONOMER

3. Orotidine-5'-phosphate:diphosphate phospho-alpha-D-ribosyl-transferase (MNXR55810_i), EC 2.4.2.10
   orotate + 5-phosphoribosyl diphosphate <=> diphosphate(3-) + orotidine 5'-phosphate(3-)  (intracellular)
   Genes: PputW619_0181 or MetaCyc_GHHJ_181_MONOMER

4. orotidine-5'-phosphate carboxy-lyase (UMP-forming) (MNXR3967_i), EC 4.1.1.23
   H(+) + orotidine 5'-phosphate(3-) <=> CO(2) + UMP(2-)  (intracellular)
   Genes: PputW619_1417 or MetaCyc_GHHJ_1438_MONOMER

5. N-Carbamoyl-beta-alanine amidohydrolase (MNXR5290_i), EC 3.5.1.6
   2 H(+) + H2O + N-carbamoyl-beta-alaninate <=> CO(2) + beta-alanine zwitterion + NH4(+)  (intracellular)

6. CTP aminohydrolase (MNXR1476_i), EC 3.5.4.13
   H(+) + H2O + CTP(3-) <=> UTP (3-) + NH4(+)  (intracellular)
   Genes: PputW619_1129

7. UTP:ammonia ligase (ADP-forming) (MNXR1317_i), EC 6.3.4.2
   2 H(+) + CTP(3-) + ADP + phosphate <=> UTP (3-) + NH4(+) + ATP  (intracellular)
   Genes: PputW619_4064

8. Cytosine aminohydrolase (MNXR1306_i), EC 3.5.4.1
   H(+) + H2O + cytosine <=> NH4(+) + uracil  (intracellular)
   Genes: PputW619_2162 or PputW619_2210

9. dCTP aminohydrolase (MNXR1475_i), EC 3.5.4.13, 3.5.4.14
   H(+) + H2O + dCTP(3-) <=> NH4(+) + dUTP(3-)  (intracellular)
   Genes: PputW619_1129 or MetaCyc_GHHJ_1141_MONOMER

10. dUTP nucleotidohydrolase (MNXR1816_i), EC 3.6.1.19, 3.6.1.23
   H2O + dUTP(3-) <=> H(+) + diphosphate(3-) + dUMP  (intracellular)
   Genes: PputW619_0184 or PputW619_0365 or MetaCyc_GHHJ_184_MONOMER

11. ATP:dUMP phosphotransferase (MNXR56041_i), EC 2.7.4.14, 2.7.4.22, 2.7.4.25, 2.7.4.4, 2.7.4.9, 2.7.4.-
   dUDP + ADP <=> dUMP + ATP  (intracellular)
   Genes: PputW619_1530

12. 5,10-Methylenetetrahydrofolate:dUMP C-methyltransferase (MNXR5095_i), EC 2.1.1.45
   (6R)-5,10-methylenetetrahydrofolate + dUMP <=> dTMP + dihydrofolate(2-)  (intracellular)
   Genes: PputW619_0324 or MetaCyc_GHHJ_325_MONOMER

13. ATP:dTMP phosphotransferase (MNXR55303_i), EC 2.7.4.12, 2.7.4.9
   dTDP + ADP <=> dTMP + ATP  (intracellular)
   Genes: PputW619_1530 or MetaCyc_GHHJ_1557_MONOMER

14. Thymidylate 5'-phosphohydrolase (MNXR3878_i), EC 3.1.3.35, 3.1.3.5
   H2O + dTMP <=> thymidine + phosphate  (intracellular)
   Genes: PputW619_2065 or PputW619_4055

15. ATP:thymidine 5'-phosphotransferase (MNXR5091_i), EC 2.7.1.21
   H(+) + dTMP + ADP <=> ATP + thymidine  (intracellular)

16. thymidine:phosphate deoxy-alpha-D-ribosyltransferase (MNXR5093_i), EC 2.4.2.2, 2.4.2.4
   thymidine + phosphate <=> thymine + 2-deoxy-alpha-D-ribose 1-phosphate(2-)  (intracellular)

17. 5-Methylcytosine aminohydrolase (MNXR9867_i), EC 3.5.4.1
   H(+) + H2O + 5-methylcytosine <=> NH4(+) + thymine  (intracellular)
   Genes: PputW619_2162 or PputW619_2210

18. dCMP aminohydrolase (MNXR1461_i), EC 3.5.4.12, 3.5.4.14
   H(+) + H2O + dCMP(2-) <=> NH4(+) + dUMP  (intracellular)
   Genes: MetaCyc_GHHJ_2102_MONOMER or MetaCyc_GHHJ_4253_MONOMER

19. Cytidine aminohydrolase (MNXR1374_i), EC 3.5.4.5
   H(+) + H2O + cytidine <=> NH4(+) + uridine  (intracellular)

20. R09983 (MNXR19160_i), EC 3.5.1.-
   H(+) + H2O + (Z)-3-aminoacrylate <=> NH4(+) + 3-oxopropanoate  (intracellular)

21. 3-hydroxypropionate:NADP+ oxidoreductase (MNXR8993_i), EC 1.1.1.-, 1.1.1.298
   H(+) + 3-oxopropanoate + NADPH <=> NADP(+) + 3-hydroxypropanoate  (intracellular)
   Genes: MetaCyc_GHHJ_543_MONOMER

22. NADPH:oxidized-thioredoxin oxidoreductase (MNXR5117_i), EC 1.6.4.5, 1.8.1.9
   H(+) + thioredoxin disulfide + NADPH <=> thioredoxin + NADP(+)  (intracellular)
   Genes: PputW619_4408 or MetaCyc_GHHJ_4471_MONOMER

23. 5,6-Dihydrouracil:NADP+ oxidoreductase (MNXR1810_i), EC 1.3.1.1, 1.3.1.2
   H(+) + uracil + NADPH <=> NADP(+) + 5,6-dihydrouracil  (intracellular)
   Genes: MetaCyc_GHHJ_1878_MONOMER

24. 5,6-Dihydrouracil amidohydrolase (MNXR1580_i), EC 3.5.2.2
   H2O + 5,6-dihydrouracil <=> H(+) + N-carbamoyl-beta-alaninate  (intracellular)
   Genes: PputW619_1836 or MetaCyc_GHHJ_1880_MONOMER

25. 5,6-Dihydrouracil:NAD+ oxidoreductase (MNXR5810_i), EC 1.3.1.1
   H(+) + NADH(2-) + uracil <=> 5,6-dihydrouracil + NAD(+)  (intracellular)
   Genes: MetaCyc_GHHJ_1878_MONOMER

26. (S)-dihydroorotate:NAD+ oxidoreductase (MNXR5700_i), EC 1.3.1.14, 1.3.3.2, 1.3.99.11
   H(+) + NADH(2-) + orotate <=> (S)-dihydroorotate + NAD(+)  (intracellular)
   Genes: PputW619_1613

27. (S)-dihydroorotate amidohydrolase (MNXR1576_i), EC 3.5.2.3
   H2O + (S)-dihydroorotate <=> H(+) + N-carbamoyl-L-aspartate(2-)  (intracellular)
   Genes: PputW619_0465 or PputW619_1115 or MetaCyc_GHHJ_466_MONOMER or MetaCyc_GHHJ_1127_MONOMER

28. carbamoyl-phosphate:L-aspartate carbamoyltransferase (MNXR856_i), EC 2.1.3.2
   H(+) + N-carbamoyl-L-aspartate(2-) + phosphate <=> carbamoyl phosphate(2-) + L-aspartate(1-)  (intracellular)
   Genes: PputW619_0466 or MetaCyc_GHHJ_467_MONOMER

29. hydrogen-carbonate:L-glutamine amido-ligase (ADP-forming, carbamate-phosphorylating) (MNXR33037_i), EC 6.3.5.5
   H2O + 2 ATP + L-glutamine zwitterion + bicarbonate <=> 2 H(+) + carbamoyl phosphate(2-) + 2 ADP + L-glutamate + phosphate  (intracellular)
   Genes: PputW619_0708 or PputW619_0709 or MetaCyc_GHHJ_711_MONOMER or MetaCyc_GHHJ_712_MONOMER or MetaCyc_GHHJ_1853_MONOMER

30. UTP:L-glutamine amido-ligase (ADP-forming) (MNXR32700_i), EC 6.3.4.2
   2 H(+) + CTP(3-) + ADP + L-glutamate + phosphate <=> UTP (3-) + H2O + ATP + L-glutamine zwitterion  (intracellular)
   Genes: PputW619_4064 or MetaCyc_GHHJ_4126_MONOMER

31. UTP:RNA uridylyltransferase (MNXR59158_i), EC 2.7.7.48, 2.7.7.52, 2.7.7.6
   diphosphate(3-) + A 3'-phosphopolynucleotide <=> UTP (3-) + A 3'-phosphopolynucleotide  (intracellular)
   Genes: PputW619_0172 or PputW619_4724 or PputW619_4755 or PputW619_4756

32. polyribonucleotide:phosphate uridylyltransferase (MNXR59153_i), EC 2.7.7.8
   UDP + A 3'-phosphopolynucleotide <=> A 3'-phosphopolynucleotide + phosphate  (intracellular)
   Genes: PputW619_0725

33. CTP:RNA cytidylyltransferase (DNA-directed) (MNXR59157_i), EC 2.7.7.48, 2.7.7.6
   A 3'-phosphopolynucleotide + CTP(3-) <=> diphosphate(3-) + A 3'-phosphopolynucleotide  (intracellular)
   Genes: PputW619_0172 or PputW619_4724 or PputW619_4755 or PputW619_4756

34. polyribonucleotide:phosphate cytidylyltransferase (MNXR59155_i), EC 2.7.7.8
   CDP + A 3'-phosphopolynucleotide <=> A 3'-phosphopolynucleotide + phosphate  (intracellular)
   Genes: PputW619_0725

35. Deoxycytidine triphosphate:DNA deoxynucleotidyltransferase (DNA-directed) (MNXR14584_i), EC 2.7.7.7
   diphosphate(3-) + DNA <=> dCTP(3-) + DNA  (intracellular)
   Genes: PputW619_0002 or PputW619_0625 or PputW619_1531 or PputW619_3466 or PputW619_3587 or PputW619_4067 or PputW619_4238 or PputW619_4849 or PputW619_5105

36. ATP:dCDP phosphotransferase (MNXR55764_i), EC 2.7.4.6
   H(+) + ATP + dCDP <=> dCTP(3-) + ADP  (intracellular)
   Genes: PputW619_4329 or MetaCyc_GHHJ_4391_MONOMER

37. deoxythymidine triphosphate:DNA deoxynucleotidyltransferase (DNA-directed) (MNXR14585_i), EC 2.7.7.7
   diphosphate(3-) + DNA <=> dTTP(3-) + DNA  (intracellular)
   Genes: PputW619_0002 or PputW619_0625 or PputW619_1531 or PputW619_3466 or PputW619_3587 or PputW619_4067 or PputW619_4238 or PputW619_4849 or PputW619_5105

38. ATP:dTDP phosphotransferase (MNXR55761_i), EC 2.7.4.6
   H(+) + dTDP + ATP <=> dTTP(3-) + ADP  (intracellular)
   Genes: PputW619_4329 or MetaCyc_GHHJ_4391_MONOMER

39. Uridine triphosphate pyrophosphohydrolase (MNXR3903_i), EC 3.1.3.31, 3.1.4.1, 3.6.1.19, 3.6.1.23, 3.6.1.8, 3.6.1.9
   H(+) + diphosphate(3-) + UMP(2-) <=> UTP (3-) + H2O  (intracellular)
   Genes: PputW619_1218 or PputW619_0365

40. ATP:UDP phosphotransferase (MNXR55759_i), EC 2.7.4.6
   H(+) + UDP + ATP <=> UTP (3-) + ADP  (intracellular)
   Genes: PputW619_4329

41. UTP phosphohydrolase (MNXR55756_i), EC 3.1.3.31, 3.1.3.8, 3.6.1.15, 3.6.1.28, 3.6.1.3, 3.6.1.39, 3.6.1.5, 3.6.1.6, 3.6.1.9, 3.6.3.44, 3.6.4.1, 3.6.4.12, 3.6.4.13, 3.6.4.2, 3.6.4.8, 3.6.4.9
   H(+) + H(+) + UDP + phosphate <=> UTP (3-) + H2O  (intracellular)

42. CTP diphosphohydrolase (diphosphate-forming) (MNXR3899_i), EC 3.6.1.-, 3.6.1.19, 3.6.1.8
   H2O + CTP(3-) <=> H(+) + diphosphate(3-) + CMP  (intracellular)
   Genes: PputW619_1218

43. (S)-dihydroorotate:fumarate oxidoreductase (MNXR9364_i), EC 1.3.98.1
   orotate + succinate(2-) <=> (S)-dihydroorotate + fumarate(2-)  (intracellular)
   Genes: PputW619_1613 or MetaCyc_GHHJ_1651_MONOMER

44. (S)-dihydroorotate:quinone oxidoreductase (MNXR59294_i), EC 1.3.5.2
   orotate + a quinol <=> a quinone + (S)-dihydroorotate  (intracellular)
   Genes: PputW619_1613

45. R09981 (MNXR19158_i)
   H2O + (Z)-3-ureidoacrylate + NAD(+) <=> NADH(2-) + (Z)-3-ureidoacrylate peracid  (intracellular)

46. (Z)-3-ureidoacrylate-peracid amidohydrolase (MNXR19130_i), EC 3.5.1.-, 3.5.1.110
   H2O + (Z)-3-ureidoacrylate peracid <=> H(+) + (Z)-3-aminoperacrylic acid + carbamate  (intracellular)

47. uracil,FMNH2:oxygen oxidoreductase (uracil hydroxylating, ring-opening) (MNXR61268_i), EC 1.14.99.46
   H(+) + (Z)-3-ureidoacrylate peracid + flavin mononucleotide <=> uracil + FMNH2 + dioxygen  (intracellular)

48. Uridine:phosphate alpha-D-ribosyltransferase (MNXR4548_i), EC 2.4.2.2, 2.4.2.3
   uridine + phosphate <=> uracil + alpha-D-ribose 1-phosphate(2-)  (intracellular)

49. 5,6-Dihydrothymine:NAD+ oxidoreductase (MNXR9422_i), EC 1.3.1.1
   H(+) + NADH(2-) + thymine <=> 5,6-dihydrothymine + NAD(+)  (intracellular)
   Genes: MetaCyc_GHHJ_1878_MONOMER

50. 5,6-Dihydrothymine amidohydrolase (MNXR55230_i), EC 3.5.2.2
   H2O + 5,6-dihydrothymine <=> H(+) + 3-ureido-isobutyrate  (intracellular)
   Genes: PputW619_1836 or MetaCyc_GHHJ_1880_MONOMER

51. 5,6-Dihydrothymine:NADP+ oxidoreductase (MNXR1811_i), EC 1.3.1.2
   H(+) + thymine + NADPH <=> NADP(+) + 5,6-dihydrothymine  (intracellular)
   Genes: MetaCyc_GHHJ_1878_MONOMER

52. 2'-Deoxyuridine 5'-diphosphate:oxidized-thioredoxin 2'-oxidoreductase (MNXR55892_i), EC 1.17.4.1
   thioredoxin + UDP <=> thioredoxin disulfide + H2O + dUDP  (intracellular)
   Genes: PputW619_1191 or PputW619_1192 or MetaCyc_GHHJ_1208_MONOMER or MetaCyc_GHHJ_1209_MONOMER

53. ATP:dUDP phosphotransferase (MNXR55763_i), EC 2.7.4.6
   H(+) + ATP + dUDP <=> dUTP(3-) + ADP  (intracellular)
   Genes: PputW619_4329 or MetaCyc_GHHJ_4391_MONOMER

54. 2'-Deoxycytidine diphosphate:oxidized-thioredoxin 2'-oxidoreductase (MNXR55890_i), EC 1.17.4.1
   thioredoxin + CDP <=> thioredoxin disulfide + H2O + dCDP  (intracellular)
   Genes: PputW619_1191 or PputW619_1192

55. ATP:dCMP phosphotransferase (MNXR55188_i), EC 2.7.4.14, 2.7.4.25, 2.7.4.-
   dCDP + ADP <=> dCMP(2-) + ATP  (intracellular)
   Genes: PputW619_1378 or MetaCyc_GHHJ_1399_MONOMER

56. 2'-Deoxycytidine 5'-monophosphate phosphohydrolase (MNXR3876_i), EC 3.1.3.-, 3.1.3.5
   H2O + dCMP(2-) <=> 2'-deoxycytidine + phosphate  (intracellular)
   Genes: PputW619_2065 or PputW619_4055

57. dCDP nucleotidohydrolase (MNXR55753_i), EC 3.6.1.12, 3.6.1.15, 3.6.1.19, 3.6.1.6, 3.6.1.9
   H2O + dCDP <=> H(+) + dCMP(2-) + phosphate  (intracellular)
   Genes: PputW619_1378

58. Uridine 5'-monophosphate phosphohydrolase (MNXR3875_i), EC 3.1.3.1, 3.1.3.2, 3.1.3.25, 3.1.3.31, 3.1.3.5, 3.1.4.16
   H2O + UMP(2-) <=> uridine + phosphate  (intracellular)
   Genes: PputW619_2065 or PputW619_4055

59. ATP:uridine 5'-phosphotransferase (MNXR5306_i), EC 2.7.1.48
   H(+) + ADP + UMP(2-) <=> uridine + ATP  (intracellular)

60. GTP:uridine 5'-phosphotransferase (MNXR56043_i), EC 2.7.1.48
   H(+) + uridine + GTP <=> H(+) + GDP(2-) + UMP(2-)  (intracellular)

61. GTP:cytidine 5'-phosphotransferase (MNXR55181_i), EC 2.7.1.-, 2.7.1.48
   H(+) + cytidine + GTP <=> H(+) + GDP(2-) + CMP  (intracellular)

62. UDP-glucose glucophosphohydrolase (MNXR39729_i), EC 3.6.1.45, 3.6.1.8, 3.6.1.9
   H2O + UDP-D-glucose(2-) <=> 2 H(+) + UMP(2-) + alpha-D-glucose 1-phosphate(2-)  (intracellular)
   Genes: PputW619_1218

63. UDP phosphohydrolase (MNXR55754_i), EC 3.1.3.31, 3.6.1.15, 3.6.1.22, 3.6.1.42, 3.6.1.5, 3.6.1.6, 3.6.1.9, 3.6.4.9
   UDP + H2O <=> H(+) + UMP(2-) + phosphate  (intracellular)

64. Cytidine-5'-monophosphate phosphohydrolase (MNXR3877_i), EC 3.1.3.1, 3.1.3.2, 3.1.3.5
   H2O + CMP <=> cytidine + phosphate  (intracellular)
   Genes: PputW619_2065 or PputW619_4055

65. ATP:cytidine 5'-phosphotransferase (MNXR1376_i), EC 2.7.1.-, 2.7.1.48, 2.7.1.76
   H(+) + CMP + ADP <=> ATP + cytidine  (intracellular)

66. ATP:CDP phosphotransferase (MNXR55760_i), EC 2.7.4.3, 2.7.4.6
   H(+) + CDP + ATP <=> CTP(3-) + ADP  (intracellular)
   Genes: PputW619_4329 or MetaCyc_GHHJ_4391_MONOMER

67. CTP phosphohydrolase (MNXR55788_i), EC 3.1.3.2, 3.1.3.8, 3.1.4.16, 3.1.4.37, 3.6.1.15, 3.6.1.28, 3.6.1.3, 3.6.1.5, 3.6.1.6, 3.6.1.9, 3.6.3.44, 3.6.4.1, 3.6.4.12, 3.6.4.13, 3.6.4.2, 3.6.4.8, 3.6.4.9
   H2O + CTP(3-) <=> H(+) + CDP + phosphate  (intracellular)

68. ATP:CMP phosphotransferase (MNXR55182_i), EC 2.7.4.14, 2.7.4.25, 2.7.4.3
   CDP + ADP <=> ATP + CMP  (intracellular)
   Genes: PputW619_1378 or MetaCyc_GHHJ_1399_MONOMER

69. CDP phosphohydrolase (MNXR59079_i), EC 3.1.3.2, 3.1.3.31, 3.1.4.16, 3.1.4.37, 3.6.1.15, 3.6.1.5, 3.6.1.6, 3.6.1.9, 3.6.4.9
   H2O + CDP <=> H(+) + CMP + phosphate  (intracellular)